Glycerophospholipid metabolism in Lactiplantibacillus plantarum UCMA 3037
Subsystem of Lactobacillus plantarum UCMA 3037 (Tjmoutinho/Lactobacillus), a genome-scale metabolic model of Lactiplantibacillus plantarum UCMA 3037. It holds 10 reactions and 11 genes.
The model file names no subsystems; reactions are grouped by the subsystem or pathway that their identifiers have in BiGG, VMH, KEGG or MetaCyc, so a group may be only a fragment of its pathway.

- H2O + Glycerophosphocholine -> H+ + Glycerol-3-phosphate + Choline in the cytosol. sn-Glycero-3-phosphocholine glycerophosphohydrolase (EC 3.1.4.2, 3.1.4.46), encoded by 1284223_._3_._peg_._2934 or 1284223_._3_._peg_._571 or 1284223_._3_._peg_._750.
- O2 + Glycerol-3-phosphate -> H2O2 + Glycerone-phosphate in the cytosol. sn-Glycerol-3-phosphate:oxygen 2-oxidoreductase (EC 1.1.3.21), encoded by 1284223_._3_._peg_._2728.
- NADP + Glycerol-3-phosphate <-> NADPH + H+ + Glycerone-phosphate in the cytosol. sn-Glycerol-3-phosphate:NADP+ 2-oxidoreductase (EC 1.1.1.94), encoded by 1284223_._3_._peg_._2160 or 1284223_._3_._peg_._2160.
- NAD + Glycerol-3-phosphate <-> NADH + H+ + Glycerone-phosphate in the cytosol. sn-Glycerol-3-phosphate:NAD+ 2-oxidoreductase (EC 1.1.1.8, 1.1.1.94), encoded by 1284223_._3_._peg_._2160 or 1284223_._3_._peg_._2160.
- Glycerone-phosphate + Acyl-CoA <-> CoA + Acylglycerone phosphate in the cytosol. Acyl-CoA:glycerone-phosphate O-acyltransferase (EC 2.3.1.42), encoded by 1284223_._3_._peg_._2970.
- H2O + Glycerophosphoethanolamine <-> H+ + Glycerol-3-phosphate + Aminoethanol in the cytosol. sn-Glycero-3-phosphoethanolamine glycerophosphohydrolase (EC 3.1.4.2, 3.1.4.46), encoded by 1284223_._3_._peg_._2934 or 1284223_._3_._peg_._571 or 1284223_._3_._peg_._750.
- CTP + Glycerol-3-phosphate <-> PPi + CDPglycerol in the cytosol. CTP:sn-glycerol-3-phosphate cytidylyltransferase (EC 2.7.7.39), encoded by 1284223_._3_._peg_._1929 or 1284223_._3_._peg_._2633.
- Aminoethanol <-> NH3 + Acetaldehyde in the cytosol. ethanolamine ammonia-lyase (acetaldehyde-forming) (EC 4.3.1.7), encoded by 1284223_._3_._peg_._1114.
- ATP + Choline <-> ADP + H+ + Phosphocholine in the cytosol. ATP:choline phosphotransferase (EC 2.7.1.32), encoded by 1284223_._3_._peg_._433.
- CTP + Phosphoethanolamine <-> PPi + CDPethanolamine in the cytosol. CTP:ethanolamine-phosphate cytidylyltransferase (EC 2.7.7.14), encoded by 1284223_._3_._peg_._611.

Genes: 1284223_._3_._peg_._1114, 1284223_._3_._peg_._2728, 1284223_._3_._peg_._2160, 1284223_._3_._peg_._2934, 1284223_._3_._peg_._571, 1284223_._3_._peg_._750, 1284223_._3_._peg_._611, 1284223_._3_._peg_._433, 1284223_._3_._peg_._2970, 1284223_._3_._peg_._1929, 1284223_._3_._peg_._2633